One subsystem of 552398.0 (lanl/friendlyNets), a genome-scale metabolic model of Ruminococcaceae bacterium D16: 3 reactions and 2 genes.
The model file names no subsystems; reactions are grouped by the subsystem or pathway that their identifiers have in BiGG, VMH, KEGG or MetaCyc, so a group may be only a fragment of its pathway.

reaction | equation | compartment | EC | gene rule | PMID
carbonate hydro-lyase (carbon-dioxide-forming) | H+ + H2CO3 <=> H2O + CO2 | cytosol | 4.2.1.1 | EGJ45864.1 | -
ammonia:NAD+ oxidoreductase | H2O + NAD + NH3 <=> Hydroxylamine + NADH + 2 H+ | cytosol | 1.7.1.10, 1.7.99.1 | EGJ47200.1 | -
carbamate hydro-lyase | Carbamate + 2 H+ => CO2 + NH3 | cytosol | 3.5.1.110, 4.2.1.104 | - | -

Genes: EGJ45864.1, EGJ47200.1

Subsystem: Nitrogen metabolism